Organism: Escherichia coli (strain ATCC 8739 / DSM 1576 / Crooks)
Category: Metabolite Pathway / Metabolic

Description:
Phospholipids are membrane components in E. coli. The major phospholipids of E. coli are phosphatidylethanolamine, phosphatidylglycerol, and cardiolipin. All phospholipids contain sn-glycerol-3-phosphate esterified with fatty acids at the sn-1 and sn-2 positions. The reaction starts from a glycerone phosphate (dihydroxyacetone phosphate) produced in glycolysis. The glycerone phosphate is transformed into an sn-glycerol 3-phosphate (glycerol 3 phosphate) by NADPH-driven glycerol-3-phosphate dehydrogenase. sn-Glycerol 3-phosphate is transformed to a 1-acyl-sn-glycerol 3-phosphate (lysophosphatidic acid). This can be achieved by an sn-glycerol-3-phosphate acyltransferase that interacts either with a long-chain acyl-CoA or with an acyl-[acp]. The 1-acyl-sn-glycerol 3-phosphate is transformed into a 1,2-diacyl-sn-glycerol 3-phosphate (phosphatidic acid) through a 1-acylglycerol-3-phosphate O-acyltransferase. This compound is then converted into a CPD-diacylglycerol through a CTP phosphatidate cytididyltransferase. CPD-diacylglycerol can be transformed either into an L-1-phosphatidylserine or an L-1-phosphatidylglycerol-phosphate through a phosphatidylserine synthase or a phosphatidylglycerophosphate synthase, respectively. The L-1-phosphatidylserine transforms into L-1-phosphatidylethanolamine through a phosphatidylserine decarboxylase. On the other hand, L-1-phosphatidylglycerol-phosphate gets transformed into an L-1-phosphatidyl-glycerol through a phosphatidylglycerophosphatase. These 2 products combine to produce a cardiolipin and an ethanolamine. The L-1 phosphatidyl-glycerol can also interact with cardiolipin synthase resulting in a glycerol and a cardiolipin.

References:
PMID 8041620, PMID 9278503, PMID 16738553, PMID 10074094, PMID 6251087, PMID 6997313, PMID 1557036, PMID 2995358, PMID 2002065, PMID 9205837, PMID 3042771, PMID 7610040, PMID 3003065, PMID 8195097, PMID 9097040, PMID 2846511, PMID 8940025

Pathway: Cardiolipin Biosynthesis CL(14:1(7Z)/14:1(7Z)/14:1(7Z)/14:1(7Z)) (SMP0668852)